Histidine metabolism in Fusobacterium animalis
Subsystem of 76859.52 (emmamglass/Bacterial_Pathogens_GENRE_Database), a genome-scale metabolic model of Fusobacterium animalis. It holds 6 reactions and 12 genes.
The model file names no subsystems; reactions are grouped by the subsystem or pathway that their identifiers have in BiGG, VMH, KEGG or MetaCyc, so a group may be only a fragment of its pathway.
The model names genes by KEGG entries, such as fus:HMPREF0409_00839. These are probably homologs, not this organism's own genes.

1. 5-Formiminotetrahydrofolate:L-glutamate N-formiminotransferase (rxn01641_c), EC 2.1.2.5
   5-Formiminotetrahydrofolate + L-Glutamate ⇌ N-Formimino-L-glutamate + Tetrahydrofolate  (cytosol)
   Genes: fus:HMPREF0409_00839 or fnu:FN1407 or acf:AciM339_1462 or ial:IALB_1037

2. 4,5-Dihydro-4-oxo-5-imidazolepropanoate hydro-lyase (rxn02085_c), EC 4.2.1.49
   4-Imidazolone-5-propanoate ⇌ Urocanate + H2O  (cytosol)
   Genes: fnu:FN1401 or fus:HMPREF0409_00792

3. L-Histidine Ammonia-Lyase (Urocanate-Forming) (rxn00867_c), EC 4.3.1.3
   L-Histidine → Urocanate + NH3  (cytosol)
   Genes: fne:FSDG_00398 or fnu:FN1406

4. 4-imidazolone-5-propanoate amidohydrolase (rxn01642_c), EC 3.5.2.7
   H2O + 4-Imidazolone-5-propanoate → N-Formimino-L-glutamate  (cytosol)
   Genes: fnu:FN1404 or fus:HMPREF0409_00840

5. Imidazole acetaldehyde:NAD+ oxidoreductase (rxn32516_c), EC 1.2.1.3
   Imidazole acetaldehyde + H2O + NAD ⇌ 4-Imidazoleacetate + NADH + 2 H+  (cytosol)
   Genes: fus:HMPREF0409_00162

6. N-Formimino-L-glutamate formiminohydrolase (rxn01639_c), EC 3.5.3.8
   Formamide + L-Glutamate → N-Formimino-L-glutamate + H2O  (cytosol)
   Genes: fus:HMPREF0409_00483

Genes: fus:HMPREF0409_00839, fnu:FN1407, acf:AciM339_1462, ial:IALB_1037, fnu:FN1401, fus:HMPREF0409_00792, fne:FSDG_00398, fnu:FN1406, fnu:FN1404, fus:HMPREF0409_00840, fus:HMPREF0409_00162, fus:HMPREF0409_00483